One subsystem of blankName (saracardoso/Metabolic_Models), a genome-scale metabolic model of Homo sapiens: 59 reactions and 13 genes.

1. MAR03107, EC 1.3.8.7, 1.3.8.8, 1.3.8.9, 1.3.99.-
   docosanoyl-CoA + FAD → (2E)-docosenoyl-CoA + FADH2  (mitochondria)
   Genes: ACADVL or ACADL or ACADM or ACAD9

2. MAR03108, EC 4.2.1.17
   (2E)-docosenoyl-CoA + H2O → 3-hydroxydocosanoyl-CoA  (mitochondria)
   Genes: HADHA and EHHADH and ECHS1

3. MAR03109, EC 1.1.1.35, 1.1.1.211
   3-hydroxydocosanoyl-CoA + NAD+ → 3-oxodocosanoyl-CoA + H+ + NADH  (mitochondria)
   Genes: HSD17B10 and HADHA and HADH

4. MAR03110, EC 2.3.1.16, 1.1.1.211
   3-oxodocosanoyl-CoA + CoA → acetyl-CoA + eicosanoyl-CoA  (mitochondria)
   Genes: HADHA and HADHB and ACAA2

5. MAR03111, EC 1.3.8.7, 1.3.8.8, 1.3.8.9, 1.3.99.-
   eicosanoyl-CoA + FAD → (2E)-eicosenoyl-CoA + FADH2  (mitochondria)
   Genes: ACADVL or ACADL or ACADM or ACAD9

6. MAR03112, EC 4.2.1.17
   (2E)-eicosenoyl-CoA + H2O → 3-hydroxyeicosanoyl-CoA  (mitochondria)
   Genes: HADHA and EHHADH and ECHS1

7. MAR03113, EC 1.1.1.35, 1.1.1.211
   3-hydroxyeicosanoyl-CoA + NAD+ → 3-oxoeicosanoyl-CoA + H+ + NADH  (mitochondria)
   Genes: HSD17B10 and HADHA and HADH

8. MAR03114, EC 2.3.1.16, 1.1.1.211
   3-oxoeicosanoyl-CoA + CoA → acetyl-CoA + stearoyl-CoA  (mitochondria)
   Genes: HADHA and HADHB and ACAA2

9. MAR03115, EC 1.3.8.7, 1.3.8.8, 1.3.8.9, 1.3.99.-
   FAD + stearoyl-CoA → (2E)-octadecenoyl-CoA + FADH2  (mitochondria)
   Genes: ACADVL or ACADL or ACADM or ACAD9

10. MAR03116, EC 4.2.1.17
   (2E)-octadecenoyl-CoA + H2O → 3-hydroxyoctadecanoyl-CoA  (mitochondria)
   Genes: HADHA and EHHADH and ECHS1

11. MAR03117, EC 1.1.1.35, 1.1.1.211
   3-hydroxyoctadecanoyl-CoA + NAD+ → 3-oxooctadecanoyl-CoA + H+ + NADH  (mitochondria)
   Genes: HSD17B10 and HADHA and HADH

12. MAR03118, EC 2.3.1.16, 1.1.1.211
   3-oxooctadecanoyl-CoA + CoA → acetyl-CoA + palmitoyl-CoA  (mitochondria)
   Genes: HADHA and HADHB and ACAA2

13. MAR03121, EC 1.3.8.7, 1.3.8.8, 1.3.8.9, 1.3.99.-
   FAD + palmitoyl-CoA → (2E)-hexadecenoyl-CoA + FADH2  (mitochondria)
   Genes: ACADVL or ACADL or ACADM or ACAD9
   Evidence: PMID 13295225, 1540149

14. MAR03122, EC 4.2.1.17
   (2E)-hexadecenoyl-CoA + H2O → (S)-3-hydroxyhexadecanoyl-CoA  (mitochondria)
   Genes: HADHA and EHHADH and ECHS1
   Evidence: PMID 8012501, 8188243, 1550553

15. MAR03123, EC 1.1.1.35, 1.1.1.211
   (S)-3-hydroxyhexadecanoyl-CoA + NAD+ → 3-oxopalmitoyl-CoA + H+ + NADH  (mitochondria)
   Genes: HSD17B10 and HADHA and HADH
   Evidence: PMID 10231530, 10329704, 1550553, 1651711, 7150615, 8188243, 8687463, 9553139

16. MAR03125, EC 2.3.1.16, 1.1.1.211
   3-oxopalmitoyl-CoA + CoA → acetyl-CoA + myristoyl-CoA  (mitochondria)
   Genes: HADHA and HADHB and ACAA2
   Evidence: PMID 10706581, 1121274, 1679347, 3194209, 6378901, 8241273

17. MAR03128, EC 1.3.8.7, 1.3.8.8, 1.3.8.9, 1.3.99.-
   FAD + myristoyl-CoA → (2E)-tetradecenoyl-CoA + FADH2  (mitochondria)
   Genes: ACADVL or ACADL or ACADM or ACAD9
   Evidence: PMID 13295225, 1540149

18. MAR03129, EC 4.2.1.17
   (2E)-tetradecenoyl-CoA + H2O → (S)-3-hydroxytetradecanoyl-CoA  (mitochondria)
   Genes: HADHA and EHHADH and ECHS1
   Evidence: PMID 8012501, 8188243, 1550553

19. MAR03130, EC 1.1.1.35, 1.1.1.211
   (S)-3-hydroxytetradecanoyl-CoA + NAD+ → 3-oxotetradecanoyl-CoA + H+ + NADH  (mitochondria)
   Genes: HSD17B10 and HADHA and HADH
   Evidence: PMID 10231530, 10329704, 1550553, 1651711, 7150615, 8188243, 8687463, 9553139, 1550553

20. MAR03132, EC 2.3.1.16, 1.1.1.211
   3-oxotetradecanoyl-CoA + CoA → acetyl-CoA + lauroyl-CoA  (mitochondria)
   Genes: HADHA and HADHB and ACAA2
   Evidence: PMID 1121274, 1679347, 3194209, 6378901, 8241273, 1550553

21. MAR03135, EC 1.3.8.7, 1.3.8.8, 1.3.8.9, 1.3.99.-
   FAD + lauroyl-CoA → (2E)-dodecenoyl-CoA + FADH2  (mitochondria)
   Genes: ACADVL or ACADL or ACADM or ACAD9
   Evidence: PMID 13295225, 1540149

22. MAR03136, EC 4.2.1.17
   (2E)-dodecenoyl-CoA + H2O → (S)-3-hydroxydodecanoyl-CoA  (mitochondria)
   Genes: HADHA and EHHADH and ECHS1
   Evidence: PMID 8012501, 8188243, 13295248

23. MAR03137, EC 1.1.1.35, 1.1.1.211
   (S)-3-hydroxydodecanoyl-CoA + NAD+ → 3-oxododecanoyl-CoA + H+ + NADH  (mitochondria)
   Genes: HSD17B10 and HADHA and HADH
   Evidence: PMID 10231530, 10329704, 1550553, 1651711, 7150615, 8188243, 8687463, 9553139, 8687463

24. MAR03139, EC 2.3.1.16, 1.1.1.211
   3-oxododecanoyl-CoA + CoA → acetyl-CoA + decanoyl-CoA  (mitochondria)
   Genes: HADHA and HADHB and ACAA2
   Evidence: PMID 1121274, 1679347, 3194209, 6378901, 8241273, 1550553

25. MAR03142, EC 1.3.8.7, 1.3.99.-
   decanoyl-CoA + FAD → (2E)-decenoyl-CoA + FADH2  (mitochondria)
   Genes: ACADM or ACAD9
   Evidence: PMID 13295225, 3597357

26. MAR03143, EC 4.2.1.17
   (2E)-decenoyl-CoA + H2O → (S)-hydroxydecanoyl-CoA  (mitochondria)
   Genes: HADHA and EHHADH and ECHS1
   Evidence: PMID 8012501, 8188243, 13295248

27. MAR03144, EC 1.1.1.35, 1.1.1.211
   (S)-hydroxydecanoyl-CoA + NAD+ → 3-oxodecanoyl-CoA + H+ + NADH  (mitochondria)
   Genes: HSD17B10 and HADHA and HADH
   Evidence: PMID 10231530, 10329704, 1550553, 1651711, 7150615, 8188243, 8687463, 9553139, 8687463

28. MAR03146, EC 2.3.1.16, 1.1.1.211
   3-oxodecanoyl-CoA + CoA → acetyl-CoA + octanoyl-CoA  (mitochondria)
   Genes: HADHA and HADHB and ACAA2
   Evidence: PMID 1121274, 1679347, 3194209, 6378901, 8241273, 1550553

29. MAR03149, EC 1.3.8.7, 1.3.99.-
   FAD + octanoyl-CoA → (2E)-octenoyl-CoA + FADH2  (mitochondria)
   Genes: ACADM or ACAD9
   Evidence: PMID 13295225, 3597357

30. MAR03150, EC 4.2.1.17
   (2E)-octenoyl-CoA + H2O → (S)-hydroxyoctanoyl-CoA  (mitochondria)
   Genes: HADHA and EHHADH and ECHS1
   Evidence: PMID 8012501, 8188243, 13295248

31. MAR03151, EC 1.1.1.35, 1.1.1.211
   (S)-hydroxyoctanoyl-CoA + NAD+ → 3-oxooctanoyl-CoA + H+ + NADH  (mitochondria)
   Genes: HSD17B10 and HADHA and HADH
   Evidence: PMID 10231530, 10329704, 1550553, 1651711, 7150615, 8188243, 8687463, 9553139, 8687463

32. MAR03153, EC 2.3.1.16, 1.1.1.211
   3-oxooctanoyl-CoA + CoA → acetyl-CoA + hexanoyl-CoA  (mitochondria)
   Genes: HADHA and HADHB and ACAA2
   Evidence: PMID 1121274, 1679347, 3194209, 6378901, 8241273, 1550553

33. MAR03156, EC 1.3.8.5
   FAD + hexanoyl-CoA → (2E)-hexenoyl-CoA + FADH2  (mitochondria)
   Genes: ACADSB
   Evidence: PMID 13295225, 3597357 Closed in the default model.

34. MAR03157, EC 4.2.1.17
   (2E)-hexenoyl-CoA + H2O → (S)-hydroxyhexanoyl-CoA  (mitochondria)
   Genes: HADHA and EHHADH and ECHS1
   Evidence: PMID 8012501, 8188243, 13295248

35. MAR03158, EC 1.1.1.35, 1.1.1.211
   (S)-hydroxyhexanoyl-CoA + NAD+ → 3-oxohexanoyl-CoA + H+ + NADH  (mitochondria)
   Genes: HSD17B10 and HADHA and HADH
   Evidence: PMID 10231530, 10329704, 1550553, 1651711, 7150615, 8188243, 8687463, 9553139, 8687463

36. MAR03160, EC 2.3.1.16, 1.1.1.211
   3-oxohexanoyl-CoA + CoA → acetyl-CoA + butyryl-CoA  (mitochondria)
   Genes: HADHA and HADHB and ACAA2
   Evidence: PMID 10806397, 1121274, 1679347, 1735445, 1979337, 2048733, 3194209, 6378901, 8241273, 1550553

37. MAR03398, EC 4.2.1.17, 1.1.1.35, 1.1.1.211, 1.3.8.7, 1.3.8.8, 1.3.8.9, 2.3.1.16
   (9E)-tetradecenoyl-CoA + 6 CoA + 5 FAD + 6 H2O + 6 NAD+ → 7 acetyl-CoA + 5 FADH2 + 6 H+ + 6 NADH  (mitochondria)
   Genes: ACAA1 or HSD17B10 or ACADVL or HADHA or ACADL or ACADM or ECHS1 or HADHB or HADH or ACAA2 or ACAD9

38. MAR03406, EC 4.2.1.17, 1.1.1.35, 1.1.1.211, 1.3.8.7, 1.3.8.8, 1.3.8.9, 2.3.1.16
   (13Z)-octadecenoyl-CoA + 8 CoA + 7 FAD + 8 H2O + 8 NAD+ → 9 acetyl-CoA + 7 FADH2 + 8 H+ + 8 NADH  (mitochondria)
   Genes: ACAA1 or HSD17B10 or ACADVL or HADHA or ACADL or ACADM or ECHS1 or HADHB or HADH or ACAA2 or ACAD9

39. MAR03407, EC 4.2.1.17, 1.1.1.35, 1.1.1.211, 1.3.8.7, 1.3.8.8, 1.3.8.9, 2.3.1.16
   (9E)-octadecenoyl-CoA + 8 CoA + 7 FAD + 8 H2O + 8 NAD+ → 9 acetyl-CoA + 7 FADH2 + 8 H+ + 8 NADH  (mitochondria)
   Genes: ACAA1 or HSD17B10 or ACADVL or HADHA or ACADL or ACADM or ECHS1 or HADHB or HADH or ACAA2 or ACAD9

40. MAR03408, EC 4.2.1.17, 1.1.1.35, 1.1.1.211, 1.3.8.7, 1.3.8.8, 1.3.8.9, 2.3.1.16
   (7Z)-octadecenoyl-CoA + 8 CoA + 7 FAD + 8 H2O + 8 NAD+ → 9 acetyl-CoA + 7 FADH2 + 8 H+ + 8 NADH  (mitochondria)
   Genes: ACAA1 or HSD17B10 or ACADVL or HADHA or ACADL or ACADM or ECHS1 or HADHB or HADH or ACAA2 or ACAD9

41. MAR03409, EC 4.2.1.17, 1.1.1.35, 1.1.1.211, 1.3.8.7, 1.3.8.8, 1.3.8.9, 2.3.1.16
   (6Z,9Z)-octadecadienoyl-CoA + 8 CoA + 6 FAD + 8 H2O + 8 NAD+ → 9 acetyl-CoA + 6 FADH2 + 8 H+ + 8 NADH  (mitochondria)
   Genes: ACAA1 or HSD17B10 or ACADVL or HADHA or ACADL or ACADM or ECHS1 or HADHB or HADH or ACAA2 or ACAD9

42. MAR03411, EC 4.2.1.17, 1.1.1.35, 1.1.1.211, 1.3.8.7, 1.3.8.8, 1.3.8.9, 2.3.1.16
   9-eicosenoyl-CoA + 9 CoA + 8 FAD + 9 H2O + 9 NAD+ → 10 acetyl-CoA + 8 FADH2 + 9 H+ + 9 NADH  (mitochondria)
   Genes: ACAA1 or HSD17B10 or ACADVL or HADHA or ACADL or ACADM or ECHS1 or HADHB or HADH or ACAA2 or ACAD9

43. MAR03413, EC 4.2.1.17, 1.1.1.35, 1.1.1.211, 1.3.8.7, 1.3.8.8, 1.3.8.9, 2.3.1.16
   (8Z,11Z)-eicosadienoyl-CoA + 9 CoA + 7 FAD + 9 H2O + 9 NAD+ → 10 acetyl-CoA + 7 FADH2 + 9 H+ + 9 NADH  (mitochondria)
   Genes: ACAA1 or HSD17B10 or ACADVL or HADHA or ACADL or ACADM or ECHS1 or HADHB or HADH or ACAA2 or ACAD9

44. MAR03414, EC 4.2.1.17, 1.1.1.35, 1.1.1.211, 1.3.8.7, 1.3.8.8, 1.3.8.9, 2.3.1.16
   (5Z,8Z,11Z)-eicosatrienoyl-CoA + 9 CoA + 6 FAD + 9 H2O + 9 NAD+ → 10 acetyl-CoA + 6 FADH2 + 9 H+ + 9 NADH  (mitochondria)
   Genes: ACAA1 or HSD17B10 or ACADVL or HADHA or ACADL or ACADM or ECHS1 or HADHB or HADH or ACAA2 or ACAD9

45. MAR03416, EC 4.2.1.17, 1.1.1.35, 1.1.1.211, 1.3.8.7, 1.3.8.8, 1.3.8.9, 2.3.1.16
   (11Z)-docosenoyl-CoA + 10 CoA + 9 FAD + 10 H2O + 10 NAD+ → 11 acetyl-CoA + 9 FADH2 + 10 H+ + 10 NADH  (mitochondria)
   Genes: ACAA1 or HSD17B10 or ACADVL or HADHA or ACADL or ACADM or ECHS1 or HADHB or HADH or ACAA2 or ACAD9

46. MAR03421, EC 4.2.1.17, 1.1.1.35, 1.1.1.211, 1.3.8.7, 1.3.8.8, 1.3.8.9, 2.3.1.16
   (7Z,10Z,13Z,16Z)-docosatetraenoyl-CoA + 10 CoA + 6 FAD + 10 H2O + 10 NAD+ → 11 acetyl-CoA + 6 FADH2 + 10 H+ + 10 NADH  (mitochondria)
   Genes: ACAA1 or HSD17B10 or ACADVL or HADHA or ACADL or ACADM or ECHS1 or HADHB or HADH or ACAA2 or ACAD9

47. MAR03422, EC 4.2.1.17, 1.1.1.35, 1.1.1.211, 1.3.8.7, 1.3.8.8, 1.3.8.9, 2.3.1.16
   (4Z,7Z,10Z,13Z,16Z)-docosapentaenoyl-CoA + 10 CoA + 5 FAD + 10 H2O + 10 NAD+ → 11 acetyl-CoA + 5 FADH2 + 10 H+ + 10 NADH  (mitochondria)
   Genes: ACAA1 or HSD17B10 or ACADVL or HADHA or ACADL or ACADM or ECHS1 or HADHB or HADH or ACAA2 or ACAD9

48. MAR03423, EC 4.2.1.17, 1.1.1.35, 1.1.1.211, 1.3.8.7, 1.3.8.8, 1.3.8.9, 2.3.1.16
   (11Z,14Z)-eicosadienoyl-CoA + 9 CoA + 7 FAD + 9 H2O + 9 NAD+ → 10 acetyl-CoA + 7 FADH2 + 9 H+ + 9 NADH  (mitochondria)
   Genes: ACAA1 or HSD17B10 or ACADVL or HADHA or ACADL or ACADM or ECHS1 or HADHB or HADH or ACAA2 or ACAD9

49. MAR03424, EC 4.2.1.17, 1.1.1.35, 1.1.1.211, 1.3.8.7, 1.3.8.8, 1.3.8.9, 2.3.1.16
   (13Z,16Z)-docosadienoyl-CoA + 10 CoA + 8 FAD + 10 H2O + 10 NAD+ → 11 acetyl-CoA + 8 FADH2 + 10 H+ + 10 NADH  (mitochondria)
   Genes: ACAA1 or HSD17B10 or ACADVL or HADHA or ACADL or ACADM or ECHS1 or HADHB or HADH or ACAA2 or ACAD9

50. MAR03425, EC 4.2.1.17, 1.1.1.35, 1.1.1.211, 1.3.8.7, 1.3.8.8, 1.3.8.9, 2.3.1.16
   10,13,16-docosatrienoyl-CoA + 10 CoA + 7 FAD + 10 H2O + 10 NAD+ → 11 acetyl-CoA + 7 FADH2 + 10 H+ + 10 NADH  (mitochondria)
   Genes: ACAA1 or HSD17B10 or ACADVL or HADHA or ACADL or ACADM or ECHS1 or HADHB or HADH or ACAA2 or ACAD9

51. MAR03426, EC 4.2.1.17, 1.1.1.35, 1.1.1.211, 1.3.8.7, 1.3.8.8, 1.3.8.9, 2.3.1.16
   8 CoA + 5 FAD + 8 H2O + linolenoyl-CoA + 8 NAD+ → 9 acetyl-CoA + 5 FADH2 + 8 H+ + 8 NADH  (mitochondria)
   Genes: ACAA1 or HSD17B10 or ACADVL or HADHA or ACADL or ACADM or ECHS1 or HADHB or HADH or ACAA2 or ACAD9

52. MAR09719, EC 4.2.1.17, 1.1.1.35, 1.1.1.211, 1.3.8.7, 1.3.8.8, 1.3.8.9, 2.3.1.16
   (6Z,9Z,12Z,15Z)-octadecatetraenoyl-CoA + 8 CoA + 4 FAD + 8 H2O + 8 NAD+ → 9 acetyl-CoA + 4 FADH2 + 8 H+ + 8 NADH  (mitochondria)
   Genes: ACAA1 or HSD17B10 or ACADVL or HADHA or ACADL or ACADM or ECHS1 or HADHB or HADH or ACAA2 or ACAD9

53. MAR03427, EC 4.2.1.17, 1.1.1.35, 1.1.1.211, 1.3.8.7, 1.3.8.8, 1.3.8.9, 2.3.1.16
   (8Z,11Z,14Z,17Z)-eicosatetraenoyl-CoA + 9 CoA + 5 FAD + 9 H2O + 9 NAD+ → 10 acetyl-CoA + 5 FADH2 + 9 H+ + 9 NADH  (mitochondria)
   Genes: ACAA1 or HSD17B10 or ACADVL or HADHA or ACADL or ACADM or ECHS1 or HADHB or HADH or ACAA2 or ACAD9

54. MAR03428, EC 4.2.1.17, 1.1.1.35, 1.1.1.211, 1.3.8.7, 1.3.8.8, 1.3.8.9, 2.3.1.16
   (5Z,8Z,11Z,14Z,17Z)-eicosapentaenoyl-CoA + 9 CoA + 4 FAD + 9 H2O + 9 NAD+ → 10 acetyl-CoA + 4 FADH2 + 9 H+ + 9 NADH  (mitochondria)
   Genes: ACAA1 or HSD17B10 or ACADVL or HADHA or ACADL or ACADM or ECHS1 or HADHB or HADH or ACAA2 or ACAD9

55. MAR03429, EC 4.2.1.17, 1.1.1.35, 1.1.1.211, 1.3.8.7, 1.3.8.8, 1.3.8.9, 2.3.1.16
   (7Z,10Z,13Z,16Z,19Z)-docosapentaenoyl-CoA + 10 CoA + 5 FAD + 10 H2O + 10 NAD+ → 11 acetyl-CoA + 5 FADH2 + 10 H+ + 10 NADH  (mitochondria)
   Genes: ACAA1 or HSD17B10 or ACADVL or HADHA or ACADL or ACADM or ECHS1 or HADHB or HADH or ACAA2 or ACAD9

56. MAR03430, EC 4.2.1.17, 1.1.1.35, 1.1.1.211, 1.3.8.7, 1.3.8.8, 1.3.8.9, 2.3.1.16
   (4Z,7Z,10Z,13Z,16Z,19Z)-docosahexaenoyl-CoA + 10 CoA + 4 FAD + 10 H2O + 10 NAD+ → 11 acetyl-CoA + 4 FADH2 + 10 H+ + 10 NADH  (mitochondria)
   Genes: ACAA1 or HSD17B10 or ACADVL or HADHA or ACADL or ACADM or ECHS1 or HADHB or HADH or ACAA2 or ACAD9

57. MAR03431, EC 4.2.1.17, 1.1.1.35, 1.1.1.211, 1.3.8.7, 1.3.8.8, 1.3.8.9, 2.3.1.16
   (11Z,14Z,17Z)-eicosatrienoyl-CoA + 9 CoA + 6 FAD + 9 H2O + 9 NAD+ → 10 acetyl-CoA + 6 FADH2 + 9 H+ + 9 NADH  (mitochondria)
   Genes: ACAA1 or HSD17B10 or ACADVL or HADHA or ACADL or ACADM or ECHS1 or HADHB or HADH or ACAA2 or ACAD9

58. MAR03432, EC 4.2.1.17, 1.1.1.35, 1.1.1.211, 1.3.8.7, 1.3.8.8, 1.3.8.9, 2.3.1.16
   13,16,19-docosatrienoyl-CoA + 10 CoA + 7 FAD + 10 H2O + 10 NAD+ → 11 acetyl-CoA + 7 FADH2 + 10 H+ + 10 NADH  (mitochondria)
   Genes: ACAA1 or HSD17B10 or ACADVL or HADHA or ACADL or ACADM or ECHS1 or HADHB or HADH or ACAA2 or ACAD9

59. MAR03433, EC 4.2.1.17, 1.1.1.35, 1.1.1.211, 1.3.8.7, 1.3.8.8, 1.3.8.9, 2.3.1.16
   10,13,16,19-docosatetraenoyl-CoA + 10 CoA + 6 FAD + 10 H2O + 10 NAD+ → 11 acetyl-CoA + 6 FADH2 + 10 H+ + 10 NADH  (mitochondria)
   Genes: ACAA1 or HSD17B10 or ACADVL or HADHA or ACADL or ACADM or ECHS1 or HADHB or HADH or ACAA2 or ACAD9

Genes: ACADVL, ACADL, ACADM, ACAD9, HADHA, EHHADH, ECHS1, HSD17B10, HADH, HADHB, ACAA2, ACADSB, ACAA1

Subsystem: Beta oxidation of even-chain fatty acids (mitochondrial)